AGORA2 Acinetobacter calcoaceticus NIPH 13: Fatty acid synthesis
Organism: Acinetobacter calcoaceticus NIPH 13
136 reactions and 35 genes.

1. 10-methyl-trans-undec-2-enoyl-ACPNAD+ oxidoreductase (A-specific), EC 1.3.1.9
   10-methyl-trans-undec-2-enoyl-ACP + H+ + NADH → 10-methyl-undecanoyl-ACP + NAD+  (cytosol)
   Genes: F997_RS06870

2. 10-methyl-undecanoyl-ACPmalonyl-[acyl-carrier-protein] C-acyltransferase (decarboxylating), EC 2.3.1.41
   10-methyl-undecanoyl-ACP + H+ + Malonyl-[acyl-carrier protein] → 12-methyl-3-oxo-tridecanoyl-ACP + acyl carrier protein + CO2  (cytosol)
   Genes: unknown gene and F997_RS09960

3. 12-methyl-3-oxo-tridecanoyl-ACPNADP+ oxidoreductase, EC 1.1.1.100
   12-methyl-3-oxo-tridecanoyl-ACP + H+ + NADPH ⇌ 12-methyl-3-hydroxy-tridecanoyl-ACP + NADP+  (cytosol)
   Genes: F997_RS14185 or F997_RS14045 or F997_RS08850 or F997_RS03020 or F997_RS13995 or F997_RS08145 or F997_RS02740 or F997_RS07075 or F997_RS13885 or F997_RS01390 or F997_RS15215

4. Fatty-acyl-ACP synthase (n-C14:0ACP), reversed
   acyl carrier protein + CO2 + H2O + Myristoyl-ACP (n-C14:0ACP) + 2 NADP+ → Dodecanoyl-ACP (n-C12:0ACP) + 3 H+ + Malonyl-[acyl-carrier protein] + 2 NADPH  (cytosol)

5. 3-oxoacyl-[acyl-carrier-protein] synthase (n-C14:0), EC 2.3.1.41
   Dodecanoyl-ACP (n-C12:0ACP) + H+ + Malonyl-[acyl-carrier protein] → 3-Oxotetradecanoyl-[acyl-carrier protein] + acyl carrier protein + CO2  (cytosol)
   Genes: (unknown gene and F997_RS09960) or F997_RS08315

6. 3-oxoacyl-[acyl-carrier-protein] reductase (n-C14:0), EC 1.1.1.100
   3-Oxotetradecanoyl-[acyl-carrier protein] + H+ + NADPH ⇌ (R)-3-Hydroxytetradecanoyl-[acyl-carrier protein] + NADP+  (cytosol)
   Genes: F997_RS14045 or F997_RS14185 or F997_RS13995 or F997_RS08145 or F997_RS03020 or F997_RS08850 or F997_RS02740 or F997_RS07075 or F997_RS15215 or F997_RS13885 or F997_RS01390

7. 3-hydroxyacyl-[acyl-carrier-protein] dehydratase (n-C14:0), EC 4.2.1.59
   (R)-3-Hydroxytetradecanoyl-[acyl-carrier protein] → H2O + trans-Tetradec-2-enoyl-[acyl-carrier protein]  (cytosol)

8. enoyl-[acyl-carrier-protein] reductase (NADH) (n-C14:0), EC 1.3.1.9
   H+ + NADH + trans-Tetradec-2-enoyl-[acyl-carrier protein] → Myristoyl-ACP (n-C14:0ACP) + NAD+  (cytosol)
   Genes: F997_RS06870

9. 3-oxoacyl-[acyl-carrier-protein] synthase (n-C16:0), EC 2.3.1.41
   H+ + Malonyl-[acyl-carrier protein] + Myristoyl-ACP (n-C14:0ACP) → 3-Oxohexadecanoyl-[acyl-carrier protein] + acyl carrier protein + CO2  (cytosol)
   Genes: (F997_RS09960 and unknown gene) or F997_RS08315

10. 3-oxoacyl-[acyl-carrier-protein] reductase (n-C16:0), EC 1.1.1.100
   3-Oxohexadecanoyl-[acyl-carrier protein] + H+ + NADPH ⇌ R-3-hydroxypalmitoyl-[acyl-carrier protein] + NADP+  (cytosol)
   Genes: F997_RS03020 or F997_RS08850 or F997_RS08145 or F997_RS13995 or F997_RS14185 or F997_RS14045 or F997_RS13885 or F997_RS01390 or F997_RS15215 or F997_RS02740 or F997_RS07075

11. 3-oxoacyl-[acyl-carrier-protein] synthase (n-C10:0), EC 2.3.1.41
   H+ + Malonyl-[acyl-carrier protein] + Octanoyl-ACP (n-C8:0ACP) → 3-Oxodecanoyl-[acyl-carrier protein] + acyl carrier protein + CO2  (cytosol)
   Genes: (unknown gene and F997_RS09960) or F997_RS08315

12. 3-oxoacyl-[acyl-carrier-protein] reductase (n-C10:0), EC 1.1.1.100
   3-Oxodecanoyl-[acyl-carrier protein] + H+ + NADPH ⇌ (R)-3-Hydroxydecanoyl-[acyl-carrier protein] + NADP+  (cytosol)
   Genes: F997_RS15215 or F997_RS13885 or F997_RS01390 or F997_RS02740 or F997_RS07075 or F997_RS13995 or F997_RS08145 or F997_RS08850 or F997_RS03020 or F997_RS14185 or F997_RS14045

13. 3-hydroxyacyl-[acyl-carrier-protein] dehydratase (n-C10:0), EC 4.2.1.59
   (R)-3-Hydroxydecanoyl-[acyl-carrier protein] → H2O + trans-Dec-2-enoyl-[acyl-carrier protein]  (cytosol)

14. enoyl-[acyl-carrier-protein] reductase (NADH) (n-C10:0), EC 1.3.1.9
   H+ + NADH + trans-Dec-2-enoyl-[acyl-carrier protein] → Decanoyl-ACP (n-C10:0ACP) + NAD+  (cytosol)
   Genes: F997_RS06870

15. 3-oxoacyl-[acyl-carrier-protein] synthase (n-C12:0), EC 2.3.1.41
   Decanoyl-ACP (n-C10:0ACP) + H+ + Malonyl-[acyl-carrier protein] → 3-Oxododecanoyl-[acyl-carrier protein] + acyl carrier protein + CO2  (cytosol)
   Genes: (F997_RS09960 and unknown gene) or F997_RS08315

16. 3-oxoacyl-[acyl-carrier-protein] reductase (n-C12:0), EC 1.1.1.100
   3-Oxododecanoyl-[acyl-carrier protein] + H+ + NADPH ⇌ (R)-3-Hydroxydodecanoyl-[acyl-carrier protein] + NADP+  (cytosol)
   Genes: F997_RS02740 or F997_RS07075 or F997_RS15215 or F997_RS01390 or F997_RS13885 or F997_RS14045 or F997_RS14185 or F997_RS08145 or F997_RS13995 or F997_RS08850 or F997_RS03020

17. 3-hydroxyacyl-[acyl-carrier-protein] dehydratase (n-C12:0), EC 4.2.1.59
   (R)-3-Hydroxydodecanoyl-[acyl-carrier protein] → H2O + trans-Dodec-2-enoyl-[acyl-carrier protein]  (cytosol)

18. enoyl-[acyl-carrier-protein] reductase (NADH) (n-C12:0), EC 1.3.1.9
   H+ + NADH + trans-Dodec-2-enoyl-[acyl-carrier protein] → Dodecanoyl-ACP (n-C12:0ACP) + NAD+  (cytosol)
   Genes: F997_RS06870

19. 10-methyl-dodecanoyl-ACPmalonyl-[acyl-carrier-protein] C-acyltransferase (decarboxylating), EC 2.3.1.41
   10-methyl-dodecanoyl-ACP + H+ + Malonyl-[acyl-carrier protein] → 12-methyl-3-oxo-tetra-decanoyl-ACP + acyl carrier protein + CO2  (cytosol)
   Genes: F997_RS09960 and unknown gene

20. 12-methyl-3-oxo-tetra-decanoyl-ACPNADP+ oxidoreductase, EC 1.1.1.100
   12-methyl-3-oxo-tetra-decanoyl-ACP + H+ + NADPH ⇌ 12-methyl-3-hydroxy-tetra-decanoyl-ACP + NADP+  (cytosol)
   Genes: F997_RS14185 or F997_RS14045 or F997_RS08850 or F997_RS03020 or F997_RS08145 or F997_RS13995 or F997_RS02740 or F997_RS07075 or F997_RS01390 or F997_RS13885 or F997_RS15215

21. 12-methyl-3-hydroxy-tetra-decanoyl-ACP hydro-lyase, EC 4.2.1.59
   12-methyl-3-hydroxy-tetra-decanoyl-ACP → 12-methyl-trans-tetra-dec-2-enoyl-ACP + H2O  (cytosol)

22. 12-methyl-trans-tetra-dec-2-enoyl-ACPNAD+ oxidoreductase (A-specific), EC 1.3.1.9
   12-methyl-trans-tetra-dec-2-enoyl-ACP + H+ + NADH → 12-methyl-tetra-decanoyl-ACP + NAD+  (cytosol)
   Genes: F997_RS06870

23. 12-methyl-tetra-decanoyl-ACPmalonyl-[acyl-carrier-protein] C-acyltransferase (decarboxylating), EC 2.3.1.41
   12-methyl-tetra-decanoyl-ACP + H+ + Malonyl-[acyl-carrier protein] → 14-methyl-3-oxo-hexa-decanoyl-ACP + acyl carrier protein + CO2  (cytosol)
   Genes: unknown gene and F997_RS09960

24. 14-methyl-3-oxo-hexa-decanoyl-ACPNADP+ oxidoreductase, EC 1.1.1.100
   14-methyl-3-oxo-hexa-decanoyl-ACP + H+ + NADPH ⇌ 14-methyl-3-hydroxy-hexa-decanoyl-ACP + NADP+  (cytosol)
   Genes: F997_RS07075 or F997_RS02740 or F997_RS15215 or F997_RS13885 or F997_RS01390 or F997_RS14185 or F997_RS14045 or F997_RS08145 or F997_RS13995 or F997_RS08850 or F997_RS03020

25. 14-methyl-3-hydroxy-hexa-decanoyl-ACP hydro-lyase, EC 4.2.1.59
   14-methyl-3-hydroxy-hexa-decanoyl-ACP → 14-methyl-trans-hexa-dec-2-enoyl-ACP + H2O  (cytosol)

26. 14-methyl-trans-hexa-dec-2-enoyl-ACPNAD+ oxidoreductase (A-specific), EC 1.3.1.9
   14-methyl-trans-hexa-dec-2-enoyl-ACP + H+ + NADH → 14-methyl-hexa-decanoyl-ACP + NAD+  (cytosol)
   Genes: F997_RS06870

27. 11-methyl-dodecanoyl-ACPmalonyl-[acyl-carrier-protein] C-acyltransferase (decarboxylating), EC 2.3.1.41
   11-methyl-dodecanoyl-ACP + H+ + Malonyl-[acyl-carrier protein] → 13-methyl-3-oxo-tetra-decanoyl-ACP + acyl carrier protein + CO2  (cytosol)
   Genes: F997_RS09960 and unknown gene

28. 13-methyl-3-oxo-tetra-decanoyl-ACPNADP+ oxidoreductase, EC 1.1.1.100
   13-methyl-3-oxo-tetra-decanoyl-ACP + H+ + NADPH ⇌ 13-methyl-3-hydroxy-tetra-decanoyl-ACP + NADP+  (cytosol)
   Genes: F997_RS07075 or F997_RS02740 or F997_RS13885 or F997_RS01390 or F997_RS15215 or F997_RS14045 or F997_RS14185 or F997_RS03020 or F997_RS08850 or F997_RS08145 or F997_RS13995

29. 13-methyl-3-hydroxy-tetra-decanoyl-ACP hydro-lyase, EC 4.2.1.59
   13-methyl-3-hydroxy-tetra-decanoyl-ACP → 13-methyl-trans-tetra-dec-2-enoyl-ACP + H2O  (cytosol)

30. 13-methyl-trans-tetra-dec-2-enoyl-ACPNAD+ oxidoreductase (A-specific), EC 1.3.1.9
   13-methyl-trans-tetra-dec-2-enoyl-ACP + H+ + NADH → 13-methyl-tetra-decanoyl-ACP + NAD+  (cytosol)
   Genes: F997_RS06870

31. 13-methyl-tetra-decanoyl-ACPmalonyl-[acyl-carrier-protein] C-acyltransferase (decarboxylating), EC 2.3.1.41
   13-methyl-tetra-decanoyl-ACP + H+ + Malonyl-[acyl-carrier protein] → 15-methyl-3-oxo-hexa-decanoyl-ACP + acyl carrier protein + CO2  (cytosol)
   Genes: unknown gene and F997_RS09960

32. 15-methyl-3-oxo-hexa-decanoyl-ACPNADP+ oxidoreductase, EC 1.1.1.100
   15-methyl-3-oxo-hexa-decanoyl-ACP + H+ + NADPH ⇌ 15-methyl-3-hydroxy-hexa-decanoyl-ACP + NADP+  (cytosol)
   Genes: F997_RS02740 or F997_RS07075 or F997_RS15215 or F997_RS13885 or F997_RS01390 or F997_RS14185 or F997_RS14045 or F997_RS13995 or F997_RS08145 or F997_RS08850 or F997_RS03020

33. 15-methyl-3-hydroxy-hexa-decanoyl-ACP hydro-lyase, EC 4.2.1.59
   15-methyl-3-hydroxy-hexa-decanoyl-ACP → 15-methyl-trans-hexa-dec-2-enoyl-ACP + H2O  (cytosol)

34. 15-methyl-trans-hexa-dec-2-enoyl-ACPNAD+ oxidoreductase (A-specific), EC 1.3.1.9
   15-methyl-trans-hexa-dec-2-enoyl-ACP + H+ + NADH → 15-methyl-hexa-decanoyl-ACP + NAD+  (cytosol)
   Genes: F997_RS06870

35. 12-methyl-tridecanoyl-ACPmalonyl-[acyl-carrier-protein] C-acyltransferase (decarboxylating), EC 2.3.1.41
   12-methyl-tridecanoyl-ACP + H+ + Malonyl-[acyl-carrier protein] → 14-methyl-3-oxo-pentadecanoyl-ACP + acyl carrier protein + CO2  (cytosol)
   Genes: F997_RS09960 and unknown gene

36. 14-methyl-3-oxo-pentadecanoyl-ACPNADP+ oxidoreductase, EC 1.1.1.100
   14-methyl-3-oxo-pentadecanoyl-ACP + H+ + NADPH ⇌ 14-methyl-3-hydroxy-pentadecanoyl-ACP + NADP+  (cytosol)
   Genes: F997_RS13885 or F997_RS01390 or F997_RS15215 or F997_RS07075 or F997_RS02740 or F997_RS03020 or F997_RS08850 or F997_RS13995 or F997_RS08145 or F997_RS14185 or F997_RS14045

37. 3-oxoacyl-[acyl-carrier-protein] synthase (n-C18:0), EC 2.3.1.41
   H+ + Malonyl-[acyl-carrier protein] + Palmitoyl-ACP (n-C16:0ACP) → 3-Oxooctadecanoyl-[acyl-carrier protein] + acyl carrier protein + CO2  (cytosol)
   Genes: unknown gene and F997_RS09960

38. 3-oxoacyl-[acyl-carrier-protein] reductase (n-C18:0), EC 1.1.1.100
   3-Oxooctadecanoyl-[acyl-carrier protein] + H+ + NADPH ⇌ (R)-3-Hydroxyoctadecanoyl-[acyl-carrier protein] + NADP+  (cytosol)
   Genes: F997_RS15215 or F997_RS13885 or F997_RS01390 or F997_RS02740 or F997_RS07075 or F997_RS08145 or F997_RS13995 or F997_RS08850 or F997_RS03020 or F997_RS14185 or F997_RS14045

39. 3-hydroxyacyl-[acyl-carrier-protein] dehydratase (n-C18:0), EC 4.2.1.59
   (R)-3-Hydroxyoctadecanoyl-[acyl-carrier protein] → H2O + trans-octadec-2-enoyl-[acyl-carrier protein]  (cytosol)

40. enoyl-[acyl-carrier-protein] reductase (NADH) (n-C18:0), EC 1.3.1.9
   H+ + NADH + trans-octadec-2-enoyl-[acyl-carrier protein] → NAD+ + Octadecanoyl-ACP (n-C18:0ACP)  (cytosol)
   Genes: F997_RS06870

41. 2-methylpropionyl-ACPmalonyl-[acyl-carrier-protein] C-acyltransferase (decarboxylating), EC 2.3.1.41
   2-methylpropionyl-ACP,isobutyryl-ACP + H+ + Malonyl-[acyl-carrier protein] → 4-methyl-3-oxo-pentanoyl-ACP + acyl carrier protein + CO2  (cytosol)
   Genes: unknown gene and F997_RS09960

42. 4-methyl-3-oxo-pentanoyl-ACPNADP+ oxidoreductase, EC 1.1.1.100
   4-methyl-3-oxo-pentanoyl-ACP + H+ + NADPH ⇌ 4-methyl-3-hydroxy-pentanoyl-ACP + NADP+  (cytosol)
   Genes: F997_RS08850 or F997_RS03020 or F997_RS13995 or F997_RS08145 or F997_RS14045 or F997_RS14185 or F997_RS13885 or F997_RS01390 or F997_RS15215 or F997_RS02740 or F997_RS07075

43. 3-methylbutanoyl-ACPmalonyl-[acyl-carrier-protein] C-acyltransferase (decarboxylating), EC 2.3.1.41
   3-methylbutanoyl-ACP,isovaleryl-ACP + H+ + Malonyl-[acyl-carrier protein] → 5-methyl-3-oxo-hexanoyl-ACP + acyl carrier protein + CO2  (cytosol)
   Genes: unknown gene and F997_RS09960

44. 5-methyl-3-oxo-hexanoyl-ACPNADP+ oxidoreductase, EC 1.1.1.100
   5-methyl-3-oxo-hexanoyl-ACP + H+ + NADPH ⇌ 5-methyl-3-hydroxy-hexanoyl-ACP + NADP+  (cytosol)
   Genes: F997_RS15215 or F997_RS13885 or F997_RS01390 or F997_RS02740 or F997_RS07075 or F997_RS08145 or F997_RS13995 or F997_RS03020 or F997_RS08850 or F997_RS14185 or F997_RS14045

45. 5-methyl-3-hydroxy-hexanoyl-ACP hydro-lyase, EC 4.2.1.59
   5-methyl-3-hydroxy-hexanoyl-ACP → 5-methyl-trans-hex-2-enoyl-ACP + H2O  (cytosol)

46. 5-methyl-trans-hex-2-enoyl-ACPNAD+ oxidoreductase (A-specific), EC 1.3.1.9
   5-methyl-trans-hex-2-enoyl-ACP + H+ + NADH → 5-methyl-hexanoyl-ACP + NAD+  (cytosol)
   Genes: F997_RS06870

47. 5-methyl-hexanoyl-ACPmalonyl-[acyl-carrier-protein] C-acyltransferase (decarboxylating), EC 2.3.1.41
   5-methyl-hexanoyl-ACP + H+ + Malonyl-[acyl-carrier protein] → 7-methyl-3-oxo-octanoyl-ACP + acyl carrier protein + CO2  (cytosol)
   Genes: F997_RS09960 and unknown gene

48. 7-methyl-3-oxo-octanoyl-ACPNADP+ oxidoreductase, EC 1.1.1.100
   7-methyl-3-oxo-octanoyl-ACP + H+ + NADPH ⇌ 7-methyl-3-hydroxy-octanoyl-ACP + NADP+  (cytosol)
   Genes: F997_RS14045 or F997_RS14185 or F997_RS03020 or F997_RS08850 or F997_RS08145 or F997_RS13995 or F997_RS02740 or F997_RS07075 or F997_RS13885 or F997_RS01390 or F997_RS15215

49. 7-methyl-3-hydroxy-octanoyl-ACP hydro-lyase, EC 4.2.1.59
   7-methyl-3-hydroxy-octanoyl-ACP → 7-methyl-trans-oct-2-enoyl-ACP + H2O  (cytosol)

50. 7-methyl-trans-oct-2-enoyl-ACPNAD+ oxidoreductase (A-specific), EC 1.3.1.9
   7-methyl-trans-oct-2-enoyl-ACP + H+ + NADH → 7-methyl-octanoyl-ACP + NAD+  (cytosol)
   Genes: F997_RS06870

51. 7-methyl-octanoyl-ACPmalonyl-[acyl-carrier-protein] C-acyltransferase (decarboxylating), EC 2.3.1.41
   7-methyl-octanoyl-ACP + H+ + Malonyl-[acyl-carrier protein] → 9-methyl-3-oxo-decanoyl-ACP + acyl carrier protein + CO2  (cytosol)
   Genes: unknown gene and F997_RS09960

52. 9-methyl-3-oxo-decanoyl-ACPNADP+ oxidoreductase, EC 1.1.1.100
   9-methyl-3-oxo-decanoyl-ACP + H+ + NADPH ⇌ 9-methyl-3-hydroxy-decanoyl-ACP + NADP+  (cytosol)
   Genes: F997_RS07075 or F997_RS02740 or F997_RS13885 or F997_RS01390 or F997_RS15215 or F997_RS14185 or F997_RS14045 or F997_RS03020 or F997_RS08850 or F997_RS13995 or F997_RS08145

53. 9-methyl-3-hydroxy-decanoyl-ACP hydro-lyase, EC 4.2.1.59
   9-methyl-3-hydroxy-decanoyl-ACP → 9-methyl-trans-dec-2-enoyl-ACP + H2O  (cytosol)

54. 9-methyl-trans-dec-2-enoyl-ACPNAD+ oxidoreductase (A-specific), EC 1.3.1.9
   9-methyl-trans-dec-2-enoyl-ACP + H+ + NADH → 9-methyl-decanoyl-ACP + NAD+  (cytosol)
   Genes: F997_RS06870

55. 9-methyl-decanoyl-ACPmalonyl-[acyl-carrier-protein] C-acyltransferase (decarboxylating), EC 2.3.1.41
   9-methyl-decanoyl-ACP + H+ + Malonyl-[acyl-carrier protein] → 11-methyl-3-oxo-dodecanoyl-ACP + acyl carrier protein + CO2  (cytosol)
   Genes: unknown gene and F997_RS09960

56. 11-methyl-3-oxo-dodecanoyl-ACPNADP+ oxidoreductase, EC 1.1.1.100
   11-methyl-3-oxo-dodecanoyl-ACP + H+ + NADPH ⇌ 11-methyl-3-hydroxy-dodecanoyl-ACP + NADP+  (cytosol)
   Genes: F997_RS15215 or F997_RS01390 or F997_RS13885 or F997_RS07075 or F997_RS02740 or F997_RS08145 or F997_RS13995 or F997_RS08850 or F997_RS03020 or F997_RS14045 or F997_RS14185

57. 11-methyl-3-hydroxy-dodecanoyl-ACP hydro-lyase, EC 4.2.1.59
   11-methyl-3-hydroxy-dodecanoyl-ACP → 11-methyl-trans-dodec-2-enoyl-ACP + H2O  (cytosol)

58. 11-methyl-trans-dodec-2-enoyl-ACPNAD+ oxidoreductase (A-specific), EC 1.3.1.9
   11-methyl-trans-dodec-2-enoyl-ACP + H+ + NADH → 11-methyl-dodecanoyl-ACP + NAD+  (cytosol)
   Genes: F997_RS06870

59. 4-methyl-3-oxo-hexanoyl-ACPmalonyl-[acyl-carrier-protein] C-acyltransferase (decarboxylating), EC 2.3.1.41
   2-methylbutanoyl-ACP,2-methylbutyryl-ACP + H+ + Malonyl-[acyl-carrier protein] → 4-methyl-3-oxo-hexanoyl-ACP + acyl carrier protein + CO2  (cytosol)
   Genes: F997_RS09960 and unknown gene

60. 4-methyl-3-oxo-hexanoyl-ACPNADP+ oxidoreductase, EC 1.1.1.100
   4-methyl-3-oxo-hexanoyl-ACP + H+ + NADPH ⇌ 4-methyl-3-hydroxy-hexanoyl-ACP + NADP+  (cytosol)
   Genes: F997_RS15215 or F997_RS13885 or F997_RS01390 or F997_RS07075 or F997_RS02740 or F997_RS08145 or F997_RS13995 or F997_RS03020 or F997_RS08850 or F997_RS14045 or F997_RS14185

61. 4-methyl-3-hydroxy-hexanoyl-ACP hydro-lyase, EC 4.2.1.59
   4-methyl-3-hydroxy-hexanoyl-ACP → 4-methyl-trans-hex-2-enoyl-ACP + H2O  (cytosol)

62. 4-methyl-trans-hex-2-enoyl-ACPNAD+ oxidoreductase (A-specific), EC 1.3.1.9
   4-methyl-trans-hex-2-enoyl-ACP + H+ + NADH → 4-methyl-hexanoyl-ACP + NAD+  (cytosol)
   Genes: F997_RS06870

63. 4-methyl-hexanoyl-ACPmalonyl-[acyl-carrier-protein] C-acyltransferase (decarboxylating), EC 2.3.1.41
   4-methyl-hexanoyl-ACP + H+ + Malonyl-[acyl-carrier protein] → 6-methyl-3-oxo-octanoyl-ACP + acyl carrier protein + CO2  (cytosol)
   Genes: F997_RS09960 and unknown gene

64. 6-methyl-3-oxo-octanoyl-ACPNADP+ oxidoreductase, EC 1.1.1.100
   6-methyl-3-oxo-octanoyl-ACP + H+ + NADPH ⇌ 6-methyl-3-hydroxy-octanoyl-ACP + NADP+  (cytosol)
   Genes: F997_RS14045 or F997_RS14185 or F997_RS08145 or F997_RS13995 or F997_RS03020 or F997_RS08850 or F997_RS07075 or F997_RS02740 or F997_RS15215 or F997_RS13885 or F997_RS01390

65. 6-methyl-3-hydroxy-octanoyl-ACP hydro-lyase, EC 4.2.1.59
   6-methyl-3-hydroxy-octanoyl-ACP → 6-methyl-trans-oct-2-enoyl-ACP + H2O  (cytosol)

66. 6-methyl-trans-oct-2-enoyl-ACPNAD+ oxidoreductase (A-specific), EC 1.3.1.9
   6-methyl-trans-oct-2-enoyl-ACP + H+ + NADH → 6-methyl-octanoyl-ACP + NAD+  (cytosol)
   Genes: F997_RS06870

67. 6-methyl-octanoyl-ACPmalonyl-[acyl-carrier-protein] C-acyltransferase (decarboxylating), EC 2.3.1.41
   6-methyl-octanoyl-ACP + H+ + Malonyl-[acyl-carrier protein] → 8-methyl-3-oxo-decanoyl-ACP + acyl carrier protein + CO2  (cytosol)
   Genes: F997_RS09960 and unknown gene

68. 8-methyl-3-oxo-decanoyl-ACPNADP+ oxidoreductase, EC 1.1.1.100
   8-methyl-3-oxo-decanoyl-ACP + H+ + NADPH ⇌ 8-methyl-3-hydroxy-decanoyl-ACP + NADP+  (cytosol)
   Genes: F997_RS03020 or F997_RS08850 or F997_RS08145 or F997_RS13995 or F997_RS14185 or F997_RS14045 or F997_RS13885 or F997_RS01390 or F997_RS15215 or F997_RS07075 or F997_RS02740

69. 8-methyl-3-hydroxy-decanoyl-ACP hydro-lyase, EC 4.2.1.59
   8-methyl-3-hydroxy-decanoyl-ACP → 8-methyl-trans-dec-2-enoyl-ACP + H2O  (cytosol)

70. 8-methyl-trans-dec-2-enoyl-ACPNAD+ oxidoreductase (A-specific), EC 1.3.1.9
   8-methyl-trans-dec-2-enoyl-ACP + H+ + NADH → 8-methyl-decanoyl-ACP + NAD+  (cytosol)
   Genes: F997_RS06870

71. 8-methyl-decanoyl-ACPmalonyl-[acyl-carrier-protein] C-acyltransferase (decarboxylating), EC 2.3.1.41
   8-methyl-decanoyl-ACP + H+ + Malonyl-[acyl-carrier protein] → 10-methyl-3-oxo-dodecanoyl-ACP + acyl carrier protein + CO2  (cytosol)
   Genes: F997_RS09960 and unknown gene

72. 10-methyl-3-oxo-dodecanoyl-ACPNADP+ oxidoreductase, EC 1.1.1.100
   10-methyl-3-oxo-dodecanoyl-ACP + H+ + NADPH ⇌ 10-methyl-3-hydroxy-dodecanoyl-ACP + NADP+  (cytosol)
   Genes: F997_RS08850 or F997_RS03020 or F997_RS08145 or F997_RS13995 or F997_RS14045 or F997_RS14185 or F997_RS13885 or F997_RS01390 or F997_RS15215 or F997_RS02740 or F997_RS07075

73. 10-methyl-3-hydroxy-dodecanoyl-ACP hydro-lyase, EC 4.2.1.59
   10-methyl-3-hydroxy-dodecanoyl-ACP → 10-methyl-trans-dodec-2-enoyl-ACP + H2O  (cytosol)

74. 10-methyl-trans-dodec-2-enoyl-ACPNAD+ oxidoreductase (A-specific), EC 1.3.1.9
   10-methyl-trans-dodec-2-enoyl-ACP + H+ + NADH → 10-methyl-dodecanoyl-ACP + NAD+  (cytosol)
   Genes: F997_RS06870

75. 4-methyl-pentanoyl-ACPmalonyl-[acyl-carrier-protein] C-acyltransferase (decarboxylating), EC 2.3.1.41
   4-methyl-pentanoyl-ACP + H+ + Malonyl-[acyl-carrier protein] → 6-methyl-3-oxo-heptanoyl-ACP + acyl carrier protein + CO2  (cytosol)
   Genes: unknown gene and F997_RS09960

76. 6-methyl-3-oxo-heptanoyl-ACPNADP+ oxidoreductase, EC 1.1.1.100
   6-methyl-3-oxo-heptanoyl-ACP + H+ + NADPH ⇌ 6-methyl-3-hydroxy-heptanoyl-ACP + NADP+  (cytosol)
   Genes: F997_RS08850 or F997_RS03020 or F997_RS13995 or F997_RS08145 or F997_RS14045 or F997_RS14185 or F997_RS13885 or F997_RS01390 or F997_RS15215 or F997_RS02740 or F997_RS07075

77. 3-oxoacyl-[acyl-carrier-protein] synthase (n-C6:0), EC 2.3.1.41
   Butyryl-ACP (n-C4:0ACP) + H+ + Malonyl-[acyl-carrier protein] → 3-Oxohexanoyl-[acyl-carrier protein] + acyl carrier protein + CO2  (cytosol)
   Genes: (unknown gene and F997_RS09960) or F997_RS08315

78. 3-oxoacyl-[acyl-carrier-protein] reductase (n-C6:0), EC 1.1.1.100
   3-Oxohexanoyl-[acyl-carrier protein] + H+ + NADPH ⇌ (R)-3-Hydroxyhexanoyl-[acyl-carrier protein] + NADP+  (cytosol)
   Genes: F997_RS14185 or F997_RS14045 or F997_RS08145 or F997_RS13995 or F997_RS08850 or F997_RS03020 or F997_RS02740 or F997_RS07075 or F997_RS15215 or F997_RS13885 or F997_RS01390

79. 3-hydroxyacyl-[acyl-carrier-protein] dehydratase (n-C6:0), EC 4.2.1.59
   (R)-3-Hydroxyhexanoyl-[acyl-carrier protein] → H2O + trans-Hex-2-enoyl-[acyl-carrier protein]  (cytosol)

80. enoyl-[acyl-carrier-protein] reductase (NADH) (n-C6:0), EC 1.3.1.9
   H+ + NADH + trans-Hex-2-enoyl-[acyl-carrier protein] → Hexanoyl-ACP (n-C6:0ACP) + NAD+  (cytosol)
   Genes: F997_RS06870

81. 3-oxoacyl-[acyl-carrier-protein] synthase (n-C8:0), EC 2.3.1.41
   H+ + Hexanoyl-ACP (n-C6:0ACP) + Malonyl-[acyl-carrier protein] → 3-Oxooctanoyl-[acyl-carrier protein] + acyl carrier protein + CO2  (cytosol)
   Genes: (F997_RS09960 and unknown gene) or F997_RS08315

82. 3-oxoacyl-[acyl-carrier-protein] reductase (n-C8:0), EC 1.1.1.100
   3-Oxooctanoyl-[acyl-carrier protein] + H+ + NADPH ⇌ (R)-3-Hydroxyoctanoyl-[acyl-carrier protein] + NADP+  (cytosol)
   Genes: F997_RS13995 or F997_RS08145 or F997_RS03020 or F997_RS08850 or F997_RS14185 or F997_RS14045 or F997_RS15215 or F997_RS13885 or F997_RS01390 or F997_RS02740 or F997_RS07075

83. 3-hydroxyacyl-[acyl-carrier-protein] dehydratase (n-C8:0), EC 4.2.1.59
   (R)-3-Hydroxyoctanoyl-[acyl-carrier protein] → H2O + trans-Oct-2-enoyl-[acyl-carrier protein]  (cytosol)

84. enoyl-[acyl-carrier-protein] reductase (NADH) (n-C8:0), EC 1.3.1.9
   H+ + NADH + trans-Oct-2-enoyl-[acyl-carrier protein] → NAD+ + Octanoyl-ACP (n-C8:0ACP)  (cytosol)
   Genes: F997_RS06870

85. 6-methyl-heptanoyl-ACPmalonyl-[acyl-carrier-protein] C-acyltransferase (decarboxylating), EC 2.3.1.41
   6-methyl-heptanoyl-ACP + H+ + Malonyl-[acyl-carrier protein] → 8-methyl-3-oxo-nonanoyl-ACP + acyl carrier protein + CO2  (cytosol)
   Genes: F997_RS09960 and unknown gene

86. 8-methyl-3-oxo-nonanoyl-ACPNADP+ oxidoreductase, EC 1.1.1.100
   8-methyl-3-oxo-nonanoyl-ACP + H+ + NADPH ⇌ 8-methyl-3-hydroxy-nonanoyl-ACP + NADP+  (cytosol)
   Genes: F997_RS14185 or F997_RS14045 or F997_RS08145 or F997_RS13995 or F997_RS03020 or F997_RS08850 or F997_RS07075 or F997_RS02740 or F997_RS15215 or F997_RS13885 or F997_RS01390

87. 8-methyl-nonanoyl-ACPmalonyl-[acyl-carrier-protein] C-acyltransferase (decarboxylating), EC 2.3.1.41
   8-methyl-nonanoyl-ACP + H+ + Malonyl-[acyl-carrier protein] → 10-methyl-3-oxo-undecanoyl-ACP + acyl carrier protein + CO2  (cytosol)
   Genes: F997_RS09960 and unknown gene

88. 10-methyl-3-oxo-undecanoyl-ACPNADP+ oxidoreductase, EC 1.1.1.100
   10-methyl-3-oxo-undecanoyl-ACP + H+ + NADPH ⇌ 10-methyl-3-hydroxy-undecanoyl-ACP + NADP+  (cytosol)
   Genes: F997_RS08145 or F997_RS13995 or F997_RS03020 or F997_RS08850 or F997_RS14185 or F997_RS14045 or F997_RS15215 or F997_RS13885 or F997_RS01390 or F997_RS07075 or F997_RS02740

89. beta-ketoacyl-ACP synthase, EC 2.3.1.41
   Acetyl-ACP + H+ + Malonyl-[acyl-carrier protein] → acyl carrier protein + Acetoacetyl-ACP + CO2  (cytosol)
   Genes: (unknown gene and F997_RS09960) or F997_RS08315

90. 3-oxoacyl-[acyl-carrier-protein] reductase (n-C4:0), EC 1.1.1.100
   Acetoacetyl-ACP + H+ + NADPH ⇌ (3R)-3-Hydroxyacyl-[acyl-carrier protein] + NADP+  (cytosol)
   Genes: F997_RS07075 or F997_RS02740 or F997_RS15215 or F997_RS13885 or F997_RS01390 or F997_RS14185 or F997_RS14045 or F997_RS08145 or F997_RS13995 or F997_RS08850 or F997_RS03020

91. 3-hydroxyacyl-[acyl-carrier-protein] dehydratase (n-C4:0), EC 4.2.1.59
   (3R)-3-Hydroxyacyl-[acyl-carrier protein] → But-2-enoyl-[acyl-carrier protein] + H2O  (cytosol)

92. enoyl-[acyl-carrier-protein] reductase (NADH) (n-C4:0), EC 1.3.1.9
   But-2-enoyl-[acyl-carrier protein] + H+ + NADH → Butyryl-ACP (n-C4:0ACP) + NAD+  (cytosol)
   Genes: F997_RS06870

93. 12-methyl-trans-tridec-2-enoyl-ACPNAD+ oxidoreductase (A-specific), EC 1.3.1.9
   12-methyl-trans-tridec-2-enoyl-ACP + H+ + NADH → 12-methyl-tridecanoyl-ACP + NAD+  (cytosol)
   Genes: F997_RS06870

94. 14-methyl-trans-pentadec-2-enoyl-ACPNAD+ oxidoreductase (A-specific), EC 1.3.1.9
   14-methyl-trans-pentadec-2-enoyl-ACP + H+ + NADH → 14-methyl-pentadecanoyl-ACP + NAD+  (cytosol)
   Genes: F997_RS06870

95. enoyl-[acyl-carrier-protein] reductase (NADH) (n-C16:0), EC 1.3.1.9
   H+ + NADH + trans-Hexadec-2-enoyl-[acyl-carrier protein] → NAD+ + Palmitoyl-ACP (n-C16:0ACP)  (cytosol)
   Genes: F997_RS06870

96. 4-methyl-trans-pent-2-enoyl-ACPNAD+ oxidoreductase (A-specific), EC 1.3.1.9
   4-methyl-trans-pent-2-enoyl-ACP + H+ + NADH → 4-methyl-pentanoyl-ACP + NAD+  (cytosol)
   Genes: F997_RS06870

97. 6-methyl-trans-hept-2-enoyl-ACPNAD+ oxidoreductase (A-specific), EC 1.3.1.9
   6-methyl-trans-hept-2-enoyl-ACP + H+ + NADH → 6-methyl-heptanoyl-ACP + NAD+  (cytosol)
   Genes: F997_RS06870

98. 8-methyl-trans-non-2-enoyl-ACPNAD+ oxidoreductase (A-specific), EC 1.3.1.9
   8-methyl-trans-non-2-enoyl-ACP + H+ + NADH → 8-methyl-nonanoyl-ACP + NAD+  (cytosol)
   Genes: F997_RS06870

99. 3-hydroxyacyl-CoA dehydratase (3-hydroxyisobutyryl-CoA), EC 4.2.1.17
   2-Methylprop-2-enoyl-CoA + H2O → (S)-3-Hydroxyisobutyryl-CoA  (cytosol)
   Genes: F997_RS11395 or F997_RS04770 or F997_RS05725 or F997_RS17635 or F997_RS07045 or F997_RS08780

100. 2-Methylprop-2-enoyl-CoA (2-Methylbut-2-enoyl-CoA), EC 4.2.1.17
   2-methylcrotonoyl-CoA(4-) + H2O ⇌ (2S,3S)-3-hydroxy-2-methylbutanoyl-CoA(4-)  (cytosol)
   Genes: (F997_RS11395 or F997_RS04770 or F997_RS05725 or F997_RS17635 or F997_RS07045 or F997_RS08780) or F997_RS00815

101. 3-hydroxyacyl-CoA dehydrogenase (2-Methylacetoacetyl-CoA), EC 1.1.1.35
   (2S,3S)-3-hydroxy-2-methylbutanoyl-CoA(4-) + NAD+ ⇌ 2-methylacetoacetyl-CoA(4-) + H+ + NADH  (cytosol)
   Genes: (F997_RS00815 and (F997_RS11100 or F997_RS05725 or F997_RS00815 or F997_RS11420 or F997_RS15700)) or (F997_RS15700 or F997_RS11420 or F997_RS00815 or F997_RS11100 or F997_RS05725)

102. Fatty-Acid- Coenzyme A Ligase (Tetradecanoate), EC 6.2.1.3
   ATP + CoA + tetradecanoate (n-C14:0) → AMP + Diphosphate + Tetradecanoyl-CoA (n-C14:0CoA)  (cytosol)
   Genes: F997_RS11525 or WP_004640615.1 or WP_004642915.1 or F997_RS04800 or F997_RS06195 or F997_RS13860 or F997_RS05225

103. C160 Fatty Acid Activation, EC 6.2.1.3
   ATP + CoA + Hexadecanoate (n-C16:0) → AMP + Palmitoyl-CoA (n-C16:0CoA) + Diphosphate  (cytosol)
   Genes: F997_RS06195 or F997_RS13860 or F997_RS05225 or F997_RS11525 or WP_004640615.1 or WP_004642915.1 or F997_RS04800

104. Fatty-Acid- Coenzyme A Ligase (Hexadecenoate)
   ATP + CoA + Hexadecenoate (n-C16:1) ⇌ AMP + Hexadecenoyl-CoA (n-C16:1CoA) + Diphosphate  (cytosol)
   Genes: F997_RS06195 or F997_RS05225 or F997_RS13860 or WP_004642915.1 or F997_RS11525 or WP_004640615.1 or F997_RS04800

105. C180 Fatty Acid Activation, EC 6.2.1.3
   ATP + CoA + octadecanoate (n-C18:0) → AMP + Diphosphate + Stearoyl-CoA (n-C18:0CoA)  (cytosol)
   Genes: WP_004642915.1 or F997_RS11525 or WP_004640615.1 or F997_RS04800 or F997_RS06195 or F997_RS05225 or F997_RS13860

106. C181 Fatty Acid Activation, EC 6.2.1.3
   ATP + CoA + octadecenoate (n-C18:1) → AMP + Octadecenoyl-CoA (n-C18:1CoA) + Diphosphate  (cytosol)
   Genes: WP_004640615.1 or F997_RS11525 or WP_004642915.1 or F997_RS04800 or F997_RS06195 or F997_RS13860 or F997_RS05225

107. fatty-acid--CoA ligase (ANTEISO15), EC 6.2.1.3
   ATP + CoA + Fatty acid (Anteiso-C15:0) ⇌ fa4coa,Anteiso-C15:0 CoA Anteisopentadecanoyl-CoA + AMP + Diphosphate  (cytosol)
   Genes: F997_RS05225 or F997_RS13860 or F997_RS06195 or F997_RS04800 or WP_004642915.1 or WP_004640615.1 or F997_RS11525

108. fatty-acid--CoA ligase (ANTEISO17), EC 6.2.1.3
   ATP + CoA + Fatty acid (Anteiso-C17:0) ⇌ fa12coa,Anteiso-C17:0 CoA Anteisoheptadecanoyl-CoA + AMP + Diphosphate  (cytosol)
   Genes: F997_RS11525 or WP_004640615.1 or WP_004642915.1 or F997_RS04800 or F997_RS06195 or F997_RS13860 or F997_RS05225

109. fatty-acid--CoA ligase (ISO14), EC 6.2.1.3
   ATP + CoA + Fatty acid (Iso-C14:0) ⇌ AMP + fa1coa,Iso-C14:0 CoA Isotetradecanoyl-CoA + Diphosphate  (cytosol)
   Genes: F997_RS04800 or WP_004642915.1 or F997_RS11525 or WP_004640615.1 or F997_RS05225 or F997_RS13860 or F997_RS06195

110. fatty-acid--CoA ligase (ISO15), EC 6.2.1.3
   ATP + CoA + Fatty acid (Iso-C15:0) ⇌ AMP + fa3coa,Iso-C15:0 CoA Isopentadecanoyl-CoA + Diphosphate  (cytosol)
   Genes: F997_RS05225 or F997_RS13860 or F997_RS06195 or F997_RS04800 or WP_004642915.1 or F997_RS11525 or WP_004640615.1

111. fatty-acid--CoA ligase (ISO16), EC 6.2.1.3
   ATP + CoA + Fatty acid (iso-C16:0) ⇌ AMP + fa6coa,Iso-C16:0 CoA Isohexadecanoyl-CoA + Diphosphate  (cytosol)
   Genes: F997_RS04800 or WP_004642915.1 or WP_004640615.1 or F997_RS11525 or F997_RS05225 or F997_RS13860 or F997_RS06195

112. fatty-acid--CoA ligase (ISO17), EC 6.2.1.3
   ATP + CoA + Fatty acid (Iso-C17:0) ⇌ AMP + fa11coa, Iso-C17:0 CoA Isoheptadecanoyl-CoA + Diphosphate  (cytosol)
   Genes: F997_RS06195 or F997_RS05225 or F997_RS13860 or WP_004642915.1 or F997_RS11525 or WP_004640615.1 or F997_RS04800

113. 3-hydroxyacyl-CoA dehydrogenase (acetoacetyl-CoA), EC 1.1.1.35
   Acetoacetyl-CoA + H+ + NADH ⇌ (S)-3-hydroxybutanoyl-CoA(4-) + NAD+  (cytosol)
   Genes: (F997_RS00815 and (F997_RS00815 or F997_RS05725 or F997_RS11100 or F997_RS15700 or F997_RS11420)) or (F997_RS11100 or F997_RS05725 or F997_RS00815 or F997_RS11420 or F997_RS15700)

114. 3-hydroxyacyl-CoA dehydratase (3-hydroxybutanoyl-CoA), EC 4.2.1.17
   (S)-3-hydroxybutanoyl-CoA(4-) ⇌ crotonoyl-CoA(4-) + H2O  (cytosol)
   Genes: F997_RS05725 or F997_RS04770 or F997_RS11395 or F997_RS08780 or F997_RS17635 or F997_RS07045

115. 3-hydroxyacyl-CoA dehydrogenase (3-oxohexanoyl-CoA), EC 1.1.1.35
   3-Oxohexanoyl-CoA + H+ + NADH ⇌ (S)-3-Hydroxyhexanoyl-CoA + NAD+  (cytosol)
   Genes: ((F997_RS15700 or F997_RS11420 or F997_RS00815 or F997_RS11100 or F997_RS05725) and F997_RS00815) or (F997_RS11420 or F997_RS15700 or F997_RS11100 or F997_RS05725 or F997_RS00815)

116. 3-hydroxyacyl-CoA dehydrogenase (3-oxooctanoyl-CoA), EC 1.1.1.35
   3-Oxooctanoyl-CoA + H+ + NADH ⇌ (S)-3-Hydroxyoctanoyl-CoA + NAD+  (cytosol)
   Genes: (F997_RS00815 and (F997_RS11420 or F997_RS15700 or F997_RS00815 or F997_RS11100 or F997_RS05725)) or (F997_RS15700 or F997_RS11420 or F997_RS00815 or F997_RS05725 or F997_RS11100)

117. 3-hydroxyacyl-CoA dehydratase (3-hydroxyoctanoyl-CoA), EC 4.2.1.17
   (S)-3-Hydroxyoctanoyl-CoA ⇌ H2O + trans-Oct-2-enoyl-CoA  (cytosol)
   Genes: F997_RS07045 or F997_RS17635 or F997_RS08780 or F997_RS11395 or F997_RS04770 or F997_RS05725

118. acyl-CoA dehydrogenase (octanoyl-CoA), reversed, EC 1.3.8.7, 1.3.8.8
   H+ + NADH + trans-Oct-2-enoyl-CoA → NAD+ + Octanoyl-CoA (n-C8:0CoA)  (cytosol)
   Genes: F997_RS14250 or F997_RS04805

119. 3-hydroxyacyl-CoA dehydrogenase (3-oxodecanoyl-CoA), EC 1.1.1.35
   3-Oxodecanoyl-CoA + H+ + NADH ⇌ (S)-3-Hydroxydecanoyl-CoA + NAD+  (cytosol)
   Genes: ((F997_RS15700 or F997_RS11420 or F997_RS05725 or F997_RS11100 or F997_RS00815) and F997_RS00815) or (F997_RS00815 or F997_RS05725 or F997_RS11100 or F997_RS15700 or F997_RS11420)

120. 3-hydroxyacyl-CoA dehydratase (3-hydroxydecanoyl-CoA), EC 4.2.1.17
   (S)-3-Hydroxydecanoyl-CoA ⇌ trans-Dec-2-enoyl-CoA + H2O  (cytosol)
   Genes: F997_RS04770 or F997_RS11395 or F997_RS05725 or F997_RS17635 or F997_RS07045 or F997_RS08780

121. acyl-CoA dehydrogenase (decanoyl-CoA), reversed, EC 1.3.8.7, 1.3.8.8
   trans-Dec-2-enoyl-CoA + H+ + NADH → Decanoyl-CoA (n-C10:0CoA) + NAD+  (cytosol)
   Genes: F997_RS14250 or F997_RS04805

122. 3-hydroxyacyl-CoA dehydrogenase (3-oxododecanoyl-CoA), EC 1.1.1.35
   3-Oxododecanoyl-CoA + H+ + NADH ⇌ (S)-3-Hydroxydodecanoyl-CoA + NAD+  (cytosol)
   Genes: (F997_RS00815 and (F997_RS11420 or F997_RS15700 or F997_RS00815 or F997_RS05725 or F997_RS11100)) or (F997_RS05725 or F997_RS11100 or F997_RS00815 or F997_RS11420 or F997_RS15700)

123. 3-hydroxyacyl-CoA dehydratase (3-hydroxydodecanoyl-CoA), EC 4.2.1.17
   (S)-3-Hydroxydodecanoyl-CoA ⇌ trans-Dodec-2-enoyl-CoA + H2O  (cytosol)
   Genes: F997_RS05725 or F997_RS11395 or F997_RS04770 or F997_RS08780 or F997_RS17635 or F997_RS07045

124. acyl-CoA dehydrogenase (dodecanoyl-CoA), reversed, EC 1.3.8.7, 1.3.8.8
   trans-Dodec-2-enoyl-CoA + H+ + NADH → Dodecanoyl-CoA (n-C12:0CoA) + NAD+  (cytosol)
   Genes: F997_RS04805 or F997_RS14250

125. 3-hydroxyacyl-CoA dehydrogenase (3-oxotetradecanoyl-CoA), EC 1.1.1.35
   3-Oxotetradecanoyl-CoA + H+ + NADH ⇌ (S)-3-Hydroxytetradecanoyl-CoA + NAD+  (cytosol)
   Genes: (F997_RS00815 and (F997_RS00815 or F997_RS11100 or F997_RS05725 or F997_RS11420 or F997_RS15700)) or (F997_RS11420 or F997_RS15700 or F997_RS00815 or F997_RS05725 or F997_RS11100)

126. 3-hydroxyacyl-CoA dehydratase (3-hydroxytetradecanoyl-CoA), EC 4.2.1.17
   (S)-3-Hydroxytetradecanoyl-CoA ⇌ H2O + trans-Tetradec-2-enoyl-CoA  (cytosol)
   Genes: F997_RS05725 or F997_RS11395 or F997_RS04770 or F997_RS08780 or F997_RS17635 or F997_RS07045

127. acyl-CoA dehydrogenase (tetradecanoyl-CoA), reversed, EC 1.3.8.7, 1.3.8.8
   H+ + NADH + trans-Tetradec-2-enoyl-CoA → NAD+ + Tetradecanoyl-CoA (n-C14:0CoA)  (cytosol)
   Genes: F997_RS04805 or F997_RS14250

128. 3-hydroxyacyl-CoA dehydrogenase (3-oxohexadecanoyl-CoA), EC 1.1.1.35
   3-oxopalmitoyl-CoA(4-) + H+ + NADH ⇌ (S)-3-Hydroxyhexadecanoyl-CoA + NAD+  (cytosol)
   Genes: (F997_RS00815 and (F997_RS11420 or F997_RS15700 or F997_RS11100 or F997_RS05725 or F997_RS00815)) or (F997_RS11100 or F997_RS05725 or F997_RS00815 or F997_RS15700 or F997_RS11420)

129. 3-hydroxyacyl-CoA dehydratase (3-hydroxyhexadecanoyl-CoA), EC 4.2.1.17
   (S)-3-Hydroxyhexadecanoyl-CoA ⇌ H2O + trans-Hexadec-2-enoyl-CoA  (cytosol)
   Genes: F997_RS17635 or F997_RS07045 or F997_RS08780 or F997_RS11395 or F997_RS04770 or F997_RS05725

130. acyl-CoA dehydrogenase (hexadecanoyl-CoA), irreversible, EC 1.3.8.7, 1.3.8.8
   H+ + trans-Hexadec-2-enoyl-CoA + NADH → NAD+ + Palmitoyl-CoA (n-C16:0CoA)  (cytosol)
   Genes: F997_RS04805 or F997_RS14250

131. 3-hydroxyadipyl-CoA dehydrogenase (NADH), EC 1.1.1.35
   (3S)-3-Hydroxyadipyl-CoA + NAD+ → H+ + NADH + 3-Oxoadipyl-CoA  (cytosol)
   Genes: ((F997_RS11420 or F997_RS15700 or F997_RS00815 or F997_RS05725 or F997_RS11100) and F997_RS00815) or (F997_RS15700 or F997_RS11420 or F997_RS00815 or F997_RS11100 or F997_RS05725)

132. Palmitoyl Coenzyme A Hydrolase
   docosanoylcoa + H2O ⇌ CoA + Behenic acid + H+  (cytosol)
   Genes: WP_004641330.1 or F997_RS07425

133. Palmitoyl Coenzyme A Hydrolase, EC 3.1.2.2
   H2O + tetracosanoyl-CoA (n-C24:0CoA) ⇌ CoA + H+ + lignocerate  (cytosol)
   Genes: WP_004641330.1 or F997_RS07425

134. RE3237
   H2O + nervonyl coenzyme A ⇌ CoA + H+ + nervonate  (cytosol)
   Genes: F997_RS07425 or WP_004641330.1

135. RE3238
   11-cis-eicosenoyl-CoA + H2O ⇌ Eicosenoic acid + CoA + H+  (cytosol)
   Genes: F997_RS07425 or WP_004641330.1

136. RE3239
   cis-13-docosenoyl-CoA + H2O ⇌ CoA + docosenoic acid (C22:1) + H+  (cytosol)
   Genes: WP_004641330.1 or F997_RS07425

Genes: F997_RS15215, F997_RS13885, F997_RS01390, F997_RS02740, F997_RS07075, F997_RS13995, F997_RS08145, F997_RS08850, F997_RS03020, F997_RS14185, F997_RS14045, F997_RS09960, F997_RS08315, F997_RS14250, F997_RS04805, F997_RS06870, F997_RS05725, F997_RS04770, F997_RS11395, F997_RS08780, F997_RS17635, F997_RS07045, F997_RS00815, F997_RS11525, WP_004640615.1, WP_004642915.1, F997_RS04800, F997_RS06195, F997_RS13860, F997_RS05225, F997_RS11100, F997_RS15700, F997_RS11420, WP_004641330.1, F997_RS07425